One subsystem of Path2Models BMID000000140720, a genome-scale metabolic model of Mycobacterium bovis (strain BCG / Pasteur 1173P2): 8 reactions and 14 genes.
The model assigns no subsystems; reactions are grouped by the KEGG pathway of their KEGG reaction, so a group may be only a fragment of its pathway. Arrows are two-way because the pipeline did not curate directions.

1. acetaldehyde:NAD+ oxidoreductase (CoA-acetylating), EC 1.2.1.10
   H(+) + NADH(2-) + acetyl-CoA(4-) ⇌ CoA + acetaldehyde + NAD(+)  (intracellular)
   Genes: BCG_3599c or MetaCyc_GJW7_188_MONOMER or MetaCyc_GJW7_263_MONOMER or MetaCyc_GJW7_264_MONOMER or MetaCyc_GJW7_831_MONOMER or MetaCyc_GJW7_3642_MONOMER

2. 4-hydroxy-2-oxopentanoate pyruvate-lyase (acetaldehyde-forming), EC 4.1.3.39
   pyruvate + acetaldehyde ⇌ 4-hydroxy-2-oxopentanoate  (intracellular)
   Genes: BCG_3534c or BCG_3598c or MetaCyc_GJW7_3577_MONOMER or MetaCyc_GJW7_3641_MONOMER

3. R02601, EC 4.2.1.-, 4.2.1.80
   H2O + 2-Hydroxy-2,4-pentadienoate ⇌ 4-hydroxy-2-oxopentanoate  (intracellular)
   Genes: BCG_3600c

4. 4-Oxalocrotonate carboxy-lyase, EC 4.1.1.77
   H(+) + (3E)-2-oxohex-3-enedioate ⇌ CO(2) + 2-Hydroxy-2,4-pentadienoate  (intracellular)
   Genes: MetaCyc_GJW7_3643_MONOMER

5. 2-hydroxy-6-oxo-(2'-aminophenyl)-hexa-2,4-dienoate benzoylhydrolase, EC 3.7.1.-, 3.7.1.13
   H2O + 2-Hydroxy-6-oxo-(2'-aminophenyl)-hexa-2,4-dienoate ⇌ H(+) + anthranilate + 2-Hydroxy-2,4-pentadienoate  (intracellular)
   Genes: MetaCyc_GJW7_3677_MONOMER

6. Biphenyl-2,3-diol:oxygen 1,2-oxidoreductase (decyclizing), EC 1.13.11.39
   H(+) + 2,6-Dioxo-6-phenylhexa-3-enoate ⇌ biphenyl-2,3-diol + dioxygen  (intracellular)
   Genes: MetaCyc_GJW7_3676_MONOMER

7. 9H-carbazole,NADPH:oxygen oxidoreductase (2,3-hydroxylating), EC 1.14.12.22
   H(+) + 9H-carbazole + dioxygen + NADPH ⇌ 2'-aminobiphenyl-2,3-diol + NADP(+)  (intracellular)

8. R05415, EC 1.13.11.-, 1.13.11.39
   H(+) + 2-Hydroxy-6-oxo-(2'-aminophenyl)-hexa-2,4-dienoate ⇌ 2'-aminobiphenyl-2,3-diol + dioxygen  (intracellular)
   Genes: MetaCyc_GJW7_3676_MONOMER

Subsystem: Dioxin degradation